AGORA2 Staphylococcus aureus KT 314250: Starch and sucrose metabolism
Organism: Staphylococcus aureus KT 314250
5 reactions and 4 genes.

- H2O + Sucrose 6-phosphate → D-Fructose + D-Glucose 6-phosphate in the cytosol. beta-fructofuranosidase (EC 3.2.1.26), no gene assigned.
- H2O + Maltose → 2 D-glucose in the cytosol. Alpha-Glucosidase (EC 3.2.1.20), encoded by C429_RS07470.
- H2O + Maltose 6-phosphate → D-Glucose 6-phosphate + D-glucose in the cytosol. maltose-6-phosphate hydrolase (EC 3.2.1.122), no gene assigned.
- Acetyl-CoA + Maltose ⇌ Acetyl-maltose + CoA in the cytosol. maltose O-acetyltransferase (EC 2.3.1.79), encoded by C429_RS10680 or C429_RS17240.
- H2O + alpha,alpha-Trehalose 6-phosphate → D-Glucose 6-phosphate + D-glucose in the cytosol. trehalose-6-phosphate hydrolase (EC 3.2.1.93), encoded by C429_RS14375.